One subsystem of AGORA2 Helicobacter pylori 35A, a genome-scale metabolic model of Helicobacter pylori 35A, version 2.01: 144 reactions and 32 genes (part 1 of 2).
Reactions are grouped by the subsystem they have in other AGORA2 strains.

- S-Adenosyl-L-homocysteine + Water -> Adenine + S-Ribosyl-L-homocysteine in the cytoplasm. S-adenosylhomocysteine nucleosidase (EC 3.2.2.9), no gene assigned.
- 14-methyl-hexa-decanoyl-ACP + Coenzyme A <-> acyl carrier protein + fa12coa,Anteiso-C17:0 CoA Anteisoheptadecanoyl-CoA in the cytoplasm. 14-methyl-hexa-decanoyl-ACP[acyl-carrier-protein] transferase (EC 2.3.1.180), encoded by HMPREF4655_RS01740 or WP_001268021.1.
- 2-methylbutanoyl-CoA(4-) + acyl carrier protein <-> 2-methylbutanoyl-ACP,2-methylbutyryl-ACP + Coenzyme A in the cytoplasm. 2-methylbutanoyl-CoA[acyl-carrier-protein] transferase (EC 2.3.1.180), encoded by HMPREF4655_RS01740 or WP_001268021.1.
- 12-methyl-tetra-decanoyl-ACP + Coenzyme A <-> acyl carrier protein + fa4coa,Anteiso-C15:0 CoA Anteisopentadecanoyl-CoA in the cytoplasm. 12-methyl-tetra-decanoyl-ACP[acyl-carrier-protein] transferase (EC 2.3.1.180), encoded by HMPREF4655_RS01740 or WP_001268021.1.
- acyl carrier protein + isobutyryl-CoA(4-) <-> 2-methylpropionyl-ACP,isobutyryl-ACP + Coenzyme A in the cytoplasm. 2-methylpropionyl-CoA[acyl-carrier-protein] transferase (EC 2.3.1.180), encoded by WP_001268021.1 or HMPREF4655_RS01740.
- 14-methyl-pentadecanoyl-ACP + Coenzyme A <-> acyl carrier protein + fa6coa,Iso-C16:0 CoA Isohexadecanoyl-CoA in the cytoplasm. 14-methyl-pentadecanoyl-ACP[acyl-carrier-protein] transferase (EC 2.3.1.180), encoded by HMPREF4655_RS01740 or WP_001268021.1.
- 15-methyl-hexa-decanoyl-ACP + Coenzyme A <-> acyl carrier protein + fa11coa, Iso-C17:0 CoA Isoheptadecanoyl-CoA in the cytoplasm. 15-methyl-hexa-decanoyl-ACP[acyl-carrier-protein] transferase (EC 2.3.1.180), encoded by WP_001268021.1 or HMPREF4655_RS01740.
- 13-methyl-tetra-decanoyl-ACP + Coenzyme A <-> acyl carrier protein + fa3coa,Iso-C15:0 CoA Isopentadecanoyl-CoA in the cytoplasm. 13-methyl-tetra-decanoyl-ACP[acyl-carrier-protein] transferase (EC 2.3.1.180), encoded by WP_001268021.1 or HMPREF4655_RS01740.
- 12-methyl-tridecanoyl-ACP + Coenzyme A <-> acyl carrier protein + fa1coa,Iso-C14:0 CoA Isotetradecanoyl-CoA in the cytoplasm. 12-methyl-tridecanoyl-ACP[acyl-carrier-protein] transferase (EC 2.3.1.180), encoded by WP_001268021.1 or HMPREF4655_RS01740.
- acyl carrier protein + Isovaleryl-CoA <-> 3-methylbutanoyl-ACP,isovaleryl-ACP + Coenzyme A in the cytoplasm. 3-methylbutanoyl-CoA[acyl-carrier-protein] transferase (EC 2.3.1.180), encoded by HMPREF4655_RS01740 or WP_001268021.1.
- acyl carrier protein + Malonyl-CoA -> Coenzyme A + Malonyl-[acyl-carrier protein] in the cytoplasm. Malonyl CoAacyl carrier protein S malonyltransferase, encoded by HMPREF4655_RS01740 or WP_001268021.1.
- Coenzyme A + Palmitoyl-ACP (n-C16:0ACP) <-> acyl carrier protein + Palmitoyl-CoA (n-C16:0CoA) in the cytoplasm. hexadecanoyl-ACP[acyl-carrier-protein] transferase (EC 2.3.1.180), encoded by HMPREF4655_RS01740 or WP_001268021.1.
- Coenzyme A + Octadecanoyl-ACP (n-C18:0ACP) <-> acyl carrier protein + Stearoyl-CoA (n-C18:0CoA) in the cytoplasm. stearyl-ACP[acyl-carrier-protein] transferase (EC 2.3.1.180), encoded by WP_001268021.1 or HMPREF4655_RS01740.
- Coenzyme A + Myristoyl-ACP (n-C14:0ACP) <-> acyl carrier protein + Tetradecanoyl-CoA (n-C14:0CoA) in the cytoplasm. tetradecanoyl-ACP[acyl-carrier-protein] transferase (EC 2.3.1.180), encoded by HMPREF4655_RS01740 or WP_001268021.1.
- 1-tetradecanoyl-sn-glycerol 3-phosphate + Tetradecanoyl-CoA (n-C14:0CoA) -> Coenzyme A + 1,2-ditetradecanoyl-sn-glycerol 3-phosphate in the cytoplasm. myristoyl-1-acylglycerol-3-phosphate O-acyltransferase (EC 2.3.1.51), encoded by HMPREF4655_RS01285 or WP_000841230.1.
- CTP + proton + 1,2-ditetradecanoyl-sn-glycerol 3-phosphate -> CDP-1,2-ditetradecanoylglycerol + Diphosphate in the cytoplasm. CDP-diacylglycerol synthetase (n-C14:0) (EC 2.7.7.41), encoded by HMPREF4655_RS02180 or WP_000656927.1.
- CDP-1,2-ditetradecanoylglycerol + Water -> CMP + 2 proton + 1,2-ditetradecanoyl-sn-glycerol 3-phosphate in the cytoplasm. CDP-Diacylglycerol pyrophostatase (n-C14:0) (EC 3.6.1.26), encoded by HMPREF4655_RS03500.
- CDP-1,2-ditetradecanoylglycerol + Glycerol 3-phosphate -> CMP + proton + Phosphatidylglycerophosphate (ditetradecanoyl, n-C14:0) in the cytoplasm. Phosphatidylglycerol synthase (n-C14:0) (EC 2.7.8.5), encoded by WP_014534578.1 or HMPREF4655_RS03270.
- Water + Phosphatidylglycerophosphate (ditetradecanoyl, n-C14:0) -> Phosphatidylglycerol (ditetradecanoyl, n-C14:0) + hydrogenphosphate in the cytoplasm. phosphatidylglycerol phosphate phosphatase (n-C14:0) (EC 3.1.3.27), encoded by WP_000357102.1 or HMPREF4655_RS04175.
- CDP-1,2-ditetradecanoylglycerol + L-serine -> CMP + proton + phosphatidylserine (ditetradecanoyl, n-C14:0) in the cytoplasm. Phosphatidylserine syntase (n-C14:0) (EC 2.7.8.8), encoded by WP_001122206.1 or HMPREF4655_RS02990.
- proton + phosphatidylserine (ditetradecanoyl, n-C14:0) -> Carbon dioxide + phosphatidylethanolamine (ditetradecanoyl, n-C14:0) in the cytoplasm. Phosphatidylserine decarboxylase (n-C14:0) (EC 4.1.1.65), encoded by WP_000561111.1.
- 1-octadecanoyl-sn-glycerol 3-phosphate + Stearoyl-CoA (n-C18:0CoA) -> Coenzyme A + 1,2-dioctadecanoyl-sn-glycerol 3-phosphate in the cytoplasm. stearoyl-1-acylglycerol-3-phosphate O-acyltransferase (EC 2.3.1.51), encoded by HMPREF4655_RS01285 or WP_000841230.1.
- CTP + proton + 1,2-dioctadecanoyl-sn-glycerol 3-phosphate -> CDP-1,2-dioctadecanoylglycerol + Diphosphate in the cytoplasm. CDP-diacylglycerol synthetase (n-C18:0) (EC 2.7.7.41), encoded by HMPREF4655_RS02180 or WP_000656927.1.
- CDP-1,2-dioctadecanoylglycerol + Water -> CMP + 2 proton + 1,2-dioctadecanoyl-sn-glycerol 3-phosphate in the cytoplasm. CDP-Diacylglycerol pyrophostatase (n-C18:0) (EC 3.6.1.26), encoded by HMPREF4655_RS03500.
- CDP-1,2-dioctadecanoylglycerol + Glycerol 3-phosphate -> CMP + proton + Phosphatidylglycerophosphate (dioctadecanoyl, n-C18:0) in the cytoplasm. Phosphatidylglycerol synthase (n-C18:0) (EC 2.7.8.5), encoded by WP_014534578.1 or HMPREF4655_RS03270.
- Water + Phosphatidylglycerophosphate (dioctadecanoyl, n-C18:0) -> Phosphatidylglycerol (dioctadecanoyl, n-C18:0) + hydrogenphosphate in the cytoplasm. phosphatidylglycerol phosphate phosphatase (n-C18:0) (EC 3.1.3.27), encoded by WP_000357102.1 or HMPREF4655_RS04175.
- 2 Phosphatidylglycerol (dioctadecanoyl, n-C18:0) <-> cardiolipin (tetraoctadecanoyl, n-C18:0) + Glycerol in the cytoplasm. stearoyl-cardiolipin synthase (EC 2.7.8.-), no gene assigned.
- 2 Phosphatidylglycerol (14-methyl-hexadecanoyl, anteiso-C17) <-> cardiolipin (14-methyl-hexadecanoyl, anteiso-C17) + Glycerol in the cytoplasm. anteisoheptadecanoyl-cardiolipin synthase (EC 2.7.8.-), no gene assigned.
- 2 Phosphatidylglycerol (15-methyl-hexadecanoyl, iso-C17) <-> cardiolipin (15-methyl-hexadecanoyl, iso-C17) + Glycerol in the cytoplasm. isoheptadecanoyl-cardiolipin synthase (EC 2.7.8.-), no gene assigned.
- CDP-1,2-dioctadecanoylglycerol + L-serine -> CMP + proton + phosphatidylserine (dioctadecanoyl, n-C18:0) in the cytoplasm. Phosphatidylserine syntase (n-C18:0) (EC 2.7.8.8), encoded by WP_001122206.1 or HMPREF4655_RS02990.
- proton + phosphatidylserine (dioctadecanoyl, n-C18:0) -> Carbon dioxide + phosphatidylethanolamine (dioctadecanoyl, n-C18:0) in the cytoplasm. Phosphatidylserine decarboxylase (n-C18:0) (EC 4.1.1.65), encoded by WP_000561111.1.
- 1-hexadecanoyl-sn-glycerol 3-phosphate + Palmitoyl-CoA (n-C16:0CoA) -> Coenzyme A + 1,2-dihexadecanoyl-sn-glycerol 3-phosphate in the cytoplasm. palmitoyl-1-acylglycerol-3-phosphate O-acyltransferase (EC 2.3.1.51), encoded by WP_000841230.1 or HMPREF4655_RS01285.
- CTP + proton + 1,2-dihexadecanoyl-sn-glycerol 3-phosphate -> CDP-1,2-dihexadecanoylglycerol + Diphosphate in the cytoplasm. CDP-diacylglycerol synthetase (n-C16:0) (EC 2.7.7.41), encoded by HMPREF4655_RS02180 or WP_000656927.1.
- CDP-1,2-dihexadecanoylglycerol + Water -> CMP + 2 proton + 1,2-dihexadecanoyl-sn-glycerol 3-phosphate in the cytoplasm. CDP-Diacylglycerol pyrophostatase (n-C16:0) (EC 3.6.1.26), encoded by HMPREF4655_RS03500.
- CDP-1,2-dihexadecanoylglycerol + Glycerol 3-phosphate -> CMP + proton + Phosphatidylglycerophosphate (dihexadecanoyl, n-C16:0) in the cytoplasm. Phosphatidylglycerol synthase (n-C16:0) (EC 2.7.8.5), encoded by WP_014534578.1 or HMPREF4655_RS03270.
- Water + Phosphatidylglycerophosphate (dihexadecanoyl, n-C16:0) -> Phosphatidylglycerol (dihexadecanoyl, n-C16:0) + hydrogenphosphate in the cytoplasm. phosphatidylglycerol phosphate phosphatase (n-C16:0) (EC 3.1.3.27), encoded by HMPREF4655_RS04175 or WP_000357102.1.
- CDP-1,2-dihexadecanoylglycerol + L-serine -> CMP + proton + phosphatidylserine (dihexadecanoyl, n-C16:0) in the cytoplasm. Phosphatidylserine syntase (n-C16:0) (EC 2.7.8.8), encoded by WP_001122206.1 or HMPREF4655_RS02990.
- proton + phosphatidylserine (dihexadecanoyl, n-C16:0) -> Carbon dioxide + phosphatidylethanolamine (dihexadecanoyl, n-C16:0) in the cytoplasm. Phosphatidylserine decarboxylase (n-C16:0) (EC 4.1.1.65), encoded by WP_000561111.1.
- 1-isotetradecanoyl-sn-glycerol 3-phosphate (12-methyl-tridecanoyl, iso-C14) + fa1coa,Iso-C14:0 CoA Isotetradecanoyl-CoA -> Coenzyme A + proton + 1,2-diisotetradecanoyl-sn-glycerol 3-phosphate (12-methyl-tridecanoyl, iso-C14) in the cytoplasm. isotetradecanoyl-1-acylglycerol-3-phosphate O-acyltransferase (EC 2.3.1.51), encoded by HMPREF4655_RS01285 or WP_000841230.1.
- CTP + proton + 1,2-diisotetradecanoyl-sn-glycerol 3-phosphate (12-methyl-tridecanoyl, iso-C14) -> CDP-1,2-diisotetradecanoylglycerol (12-methyl-tridecanoyl, iso-C14) + Diphosphate in the cytoplasm. isotetradecanoyl-phosphatidate cytidylyltransferase (EC 2.7.7.41), encoded by HMPREF4655_RS02180 or WP_000656927.1.
- CDP-1,2-diisotetradecanoylglycerol (12-methyl-tridecanoyl, iso-C14) + Glycerol 3-phosphate -> CMP + proton + Phosphatidylglycerophosphate (12-methyltridecanoyl, iso-C14) in the cytoplasm. isotetradecanoyl-CDPdiacylglycerolsn-glycerol-3-phosphate 3-phosphatidyltransferase (EC 2.7.8.5), encoded by HMPREF4655_RS03270 or WP_014534578.1.
- Water + Phosphatidylglycerophosphate (12-methyltridecanoyl, iso-C14) -> Phosphatidylglycerol (12-methyltridecanoyl, iso-C14) + hydrogenphosphate in the cytoplasm. isotetradecanoyl-Phosphatidylglycerophosphate phosphohydrolase (EC 3.1.3.27), encoded by WP_000357102.1 or HMPREF4655_RS04175.
- CDP-1,2-diisotetradecanoylglycerol (12-methyl-tridecanoyl, iso-C14) + L-serine -> CMP + proton + Phosphatidylserine (12-methyl-tridecanoyl, iso-C14) in the cytoplasm. isotetradecanoyl-CDPdiacylglycerol-serine O-phosphatidyltransferase (EC 2.7.8.8), encoded by HMPREF4655_RS02990 or WP_001122206.1.
- proton + Phosphatidylserine (12-methyl-tridecanoyl, iso-C14) -> Carbon dioxide + Phosphatidylethanolamine (12-methyl-tridecanoyl, iso-C14) in the cytoplasm. isotetradecanoyl-phosphatidylserine decarboxylase (EC 4.1.1.65), encoded by WP_000561111.1.
- Glycerol 3-phosphate + proton + fa1coa,Iso-C14:0 CoA Isotetradecanoyl-CoA -> 1-isotetradecanoyl-sn-glycerol 3-phosphate (12-methyl-tridecanoyl, iso-C14) + Coenzyme A in the cytoplasm. isotetradecanoyl-glycerol-3-phosphate O-acyltransferase (EC 2.3.1.15), encoded by WP_041201244.1 or (HMPREF4655_RS02110 and HMPREF4655_RS00500).
- 1-isopentadecanoyl-sn-glycerol 3-phosphate (13-methyl-tetradecanoyl, iso-C15) + fa3coa,Iso-C15:0 CoA Isopentadecanoyl-CoA -> Coenzyme A + proton + 1,2-diisopentadecanoyl-sn-glycerol 3-phosphate (13-methyl-tetradecanoyl, iso-C15) in the cytoplasm. isopentadecanoyl-1-acylglycerol-3-phosphate O-acyltransferase (EC 2.3.1.51), encoded by WP_000841230.1 or HMPREF4655_RS01285.
- CTP + proton + 1,2-diisopentadecanoyl-sn-glycerol 3-phosphate (13-methyl-tetradecanoyl, iso-C15) -> CDP-1,2-diisopentadecanoylglycerol (13-methyl-tetradecanoyl, iso-C15) + Diphosphate in the cytoplasm. isopentadecanoyl-phosphatidate cytidylyltransferase (EC 2.7.7.41), encoded by HMPREF4655_RS02180 or WP_000656927.1.
- CDP-1,2-diisopentadecanoylglycerol (13-methyl-tetradecanoyl, iso-C15) + Glycerol 3-phosphate -> CMP + proton + Phosphatidylglycerophosphate (13-methyltetradecanoyl, iso-C15) in the cytoplasm. isopentadecanoyl-CDPdiacylglycerolsn-glycerol-3-phosphate 3-phosphatidyltransferase (EC 2.7.8.5), encoded by WP_014534578.1 or HMPREF4655_RS03270.
- Water + Phosphatidylglycerophosphate (13-methyltetradecanoyl, iso-C15) -> Phosphatidylglycerol (13-methyltetradecanoyl, iso-C15) + hydrogenphosphate in the cytoplasm. isopentadecanoyl-Phosphatidylglycerophosphate phosphohydrolase (EC 3.1.3.27), encoded by HMPREF4655_RS04175 or WP_000357102.1.
- CDP-1,2-diisopentadecanoylglycerol (13-methyl-tetradecanoyl, iso-C15) + L-serine -> CMP + proton + Phosphatidylserine (13-methyl-tetradecanoyl, iso-C15) in the cytoplasm. isopentadecanoyl-CDPdiacylglycerol-serine O-phosphatidyltransferase (EC 2.7.8.8), encoded by HMPREF4655_RS02990 or WP_001122206.1.
- proton + Phosphatidylserine (13-methyl-tetradecanoyl, iso-C15) -> Carbon dioxide + Phosphatidylethanolamine (13-methyl-tetradecanoyl, iso-C15) in the cytoplasm. isopentadecanoyl-phosphatidylserine decarboxylase (EC 4.1.1.65), encoded by WP_000561111.1.
- Glycerol 3-phosphate + proton + fa3coa,Iso-C15:0 CoA Isopentadecanoyl-CoA -> 1-isopentadecanoyl-sn-glycerol 3-phosphate (13-methyl-tetradecanoyl, iso-C15) + Coenzyme A in the cytoplasm. isopentadecanoyl-glycerol-3-phosphate O-acyltransferase (EC 2.3.1.15), encoded by WP_041201244.1 or (HMPREF4655_RS00500 and HMPREF4655_RS02110).
- 1-isoheptadecanoyl-sn-glycerol 3-phosphate (15-methyl-hexadecanoyl, iso-C17) + fa11coa, Iso-C17:0 CoA Isoheptadecanoyl-CoA -> Coenzyme A + 1,2-diisoheptadecanoyl-sn-glycerol 3-phosphate (15-methyl-hexadecanoyl, iso-C17) in the cytoplasm. isoheptadecanoyl-1-acylglycerol-3-phosphate O-acyltransferase (EC 2.3.1.51), encoded by WP_000841230.1 or HMPREF4655_RS01285.
- CTP + proton + 1,2-diisoheptadecanoyl-sn-glycerol 3-phosphate (15-methyl-hexadecanoyl, iso-C17) -> CDP-1,2-diisoheptadecanoylglycerol (15-methyl-hexadecanoyl, iso-C17) + Diphosphate in the cytoplasm. isoheptadecanoyl-phosphatidate cytidylyltransferase (EC 2.7.7.41), encoded by HMPREF4655_RS02180 or WP_000656927.1.
- CDP-1,2-diisoheptadecanoylglycerol (15-methyl-hexadecanoyl, iso-C17) + Glycerol 3-phosphate -> CMP + proton + Phosphatidylglycerophosphate (15-methyl-hexadecanoyl, iso-C17) in the cytoplasm. isoheptadecanoyl-CDPdiacylglycerolsn-glycerol-3-phosphate 3-phosphatidyltransferase (EC 2.7.8.5), encoded by WP_014534578.1 or HMPREF4655_RS03270.
- Water + Phosphatidylglycerophosphate (15-methyl-hexadecanoyl, iso-C17) -> Phosphatidylglycerol (15-methyl-hexadecanoyl, iso-C17) + hydrogenphosphate in the cytoplasm. isoheptadecanoyl-Phosphatidylglycerophosphate phosphohydrolase (EC 3.1.3.27), encoded by WP_000357102.1 or HMPREF4655_RS04175.
- CDP-1,2-diisoheptadecanoylglycerol (15-methyl-hexadecanoyl, iso-C17) + L-serine -> CMP + proton + Phosphatidylserine (15-methyl-hexadecanoyl, iso-C17) in the cytoplasm. isoheptadecanoyl-CDPdiacylglycerol-serine O-phosphatidyltransferase (EC 2.7.8.8), encoded by WP_001122206.1 or HMPREF4655_RS02990.
- proton + Phosphatidylserine (15-methyl-hexadecanoyl, iso-C17) -> Carbon dioxide + Phosphatidylethanolamine (15-methyl-hexadecanoyl, iso-C17) in the cytoplasm. isoheptadecanoyl-phosphatidylserine decarboxylase (EC 4.1.1.65), encoded by WP_000561111.1.
- Glycerol 3-phosphate + fa11coa, Iso-C17:0 CoA Isoheptadecanoyl-CoA -> 1-isoheptadecanoyl-sn-glycerol 3-phosphate (15-methyl-hexadecanoyl, iso-C17) + Coenzyme A in the cytoplasm. isoheptadecanoyl-glycerol-3-phosphate O-acyltransferase (EC 2.3.1.15), encoded by WP_041201244.1 or (HMPREF4655_RS02110 and HMPREF4655_RS00500).
- 1-isohexadecanoyl-sn-glycerol 3-phosphate (14-methyl-pentadecanoyl, iso-C16) + fa6coa,Iso-C16:0 CoA Isohexadecanoyl-CoA -> Coenzyme A + proton + 1,2-diisohexadecanoyl-sn-glycerol 3-phosphate (14-methyl-pentadecanoyl, iso-C16) in the cytoplasm. isohexadecanoyl-1-acylglycerol-3-phosphate O-acyltransferase (EC 2.3.1.51), encoded by HMPREF4655_RS01285 or WP_000841230.1.
- CTP + proton + 1,2-diisohexadecanoyl-sn-glycerol 3-phosphate (14-methyl-pentadecanoyl, iso-C16) -> CDP-1,2-diisohexadecanoylglycerol (14-methyl-pentadecanoyl, iso-C16) + Diphosphate in the cytoplasm. isohexadecanoyl-phosphatidate cytidylyltransferase (EC 2.7.7.41), encoded by WP_000656927.1 or HMPREF4655_RS02180.
- CDP-1,2-diisohexadecanoylglycerol (14-methyl-pentadecanoyl, iso-C16) + Glycerol 3-phosphate -> CMP + proton + Phosphatidylglycerophosphate (14-methylpentadecanoyl, iso-C16) in the cytoplasm. isohexadecanoyl-CDPdiacylglycerolsn-glycerol-3-phosphate 3-phosphatidyltransferase (EC 2.7.8.5), encoded by WP_014534578.1 or HMPREF4655_RS03270.
- Water + Phosphatidylglycerophosphate (14-methylpentadecanoyl, iso-C16) -> Phosphatidylglycerol (14-methylpentadecanoyl, iso-C16) + hydrogenphosphate in the cytoplasm. isohexadecanoyl-Phosphatidylglycerophosphate phosphohydrolase (EC 3.1.3.27), encoded by HMPREF4655_RS04175 or WP_000357102.1.
- CDP-1,2-diisohexadecanoylglycerol (14-methyl-pentadecanoyl, iso-C16) + L-serine -> CMP + proton + Phosphatidylserine (14-methyl-pentadecanoyl, iso-C16) in the cytoplasm. isohexadecanoyl-CDPdiacylglycerol-serine O-phosphatidyltransferase (EC 2.7.8.8), encoded by HMPREF4655_RS02990 or WP_001122206.1.
- proton + Phosphatidylserine (14-methyl-pentadecanoyl, iso-C16) -> Carbon dioxide + Phosphatidylethanolamine (14-methyl-pentadecanoyl, iso-C16) in the cytoplasm. isohexadecanoyl-phosphatidylserine decarboxylase (EC 4.1.1.65), encoded by WP_000561111.1.
- Glycerol 3-phosphate + proton + fa6coa,Iso-C16:0 CoA Isohexadecanoyl-CoA -> 1-isohexadecanoyl-sn-glycerol 3-phosphate (14-methyl-pentadecanoyl, iso-C16) + Coenzyme A in the cytoplasm. isohexadecanoyl-glycerol-3-phosphate O-acyltransferase (EC 2.3.1.15), encoded by WP_041201244.1 or (HMPREF4655_RS02110 and HMPREF4655_RS00500).
- 1-anteisopentadecanoyl-sn-glycerol 3-phosphate (12-methyl-tetradecanoyl, anteiso-C15) + fa4coa,Anteiso-C15:0 CoA Anteisopentadecanoyl-CoA -> Coenzyme A + proton + 1,2-dianteisopentadecanoyl-sn-glycerol 3-phosphate (12-methyl-tetradecanoyl, anteiso-C15) in the cytoplasm. anteisopentadecanoyl-1-acylglycerol-3-phosphate O-acyltransferase (EC 2.3.1.51), encoded by WP_000841230.1 or HMPREF4655_RS01285.
- CTP + proton + 1,2-dianteisopentadecanoyl-sn-glycerol 3-phosphate (12-methyl-tetradecanoyl, anteiso-C15) -> CDP-1,2-dianteisopentadecanoylglycerol (12-methyl-tetradecanoyl, anteiso-C15) + Diphosphate in the cytoplasm. anteisopentadecanoyl-phosphatidate cytidylyltransferase (EC 2.7.7.41), encoded by HMPREF4655_RS02180 or WP_000656927.1.
- CDP-1,2-dianteisopentadecanoylglycerol (12-methyl-tetradecanoyl, anteiso-C15) + Glycerol 3-phosphate -> CMP + proton + Phosphatidylglycerophosphate (12-methyl-tetradecanoyl, anteiso-C15) in the cytoplasm. anteisopentadecanoyl-CDPdiacylglycerolsn-glycerol-3-phosphate 3-phosphatidyltransferase (EC 2.7.8.5), encoded by HMPREF4655_RS03270 or WP_014534578.1.
- Water + Phosphatidylglycerophosphate (12-methyl-tetradecanoyl, anteiso-C15) -> Phosphatidylglycerol (12-methyl-tetradecanoyl, anteiso-C15) + hydrogenphosphate in the cytoplasm. anteisopentadecanoyl-Phosphatidylglycerophosphate phosphohydrolase (EC 3.1.3.27), encoded by HMPREF4655_RS04175 or WP_000357102.1.

Subsystem: Glycerophospholipid metabolism